Pathway: Ascorbate and aldarate metabolism - Staphylococcus aureus subsp. aureus SA957 (CA-MRSA)
KEGG pathway sauu00053
Organism: Staphylococcus aureus subsp. aureus SA957 (CA-MRSA) (Prokaryotes > Bacteria > Bacilli > Staphylococcus)
Derived from the reference map by orthology, which does not show that the pathway is active here.
Class: Metabolism > Carbohydrate metabolism

Reactions:
Ascorbate => L-Ascorbate 6-phosphate. Protein N(pi)-phospho-L-histidine + Ascorbate <=> Protein histidine + L-Ascorbate 6-phosphate (R07671, EC 2.7.1.194). Catalysed by ascorbate PTS system EIIA or EIIAB component: SA957_0303; ascorbate PTS system EIIB component: SA957_0302; ascorbate PTS system EIIC component: SA957_0301.
D-Glucuronolactone <=> D-Glucarate. D-Glucuronolactone + NAD+ + 2 H2O <=> D-Glucarate + NADH + H+ (R02957, EC 1.2.1.3). Catalysed by aldehyde dehydrogenase (NAD+): SA957_0149, SA957_1965.
2,5-Dioxopentanoate <=> 2-Oxoglutarate. 2,5-Dioxopentanoate + NADP+ + H2O <=> 2-Oxoglutarate + NADPH + H+ (R00264, EC 1.2.1.3). Catalysed by aldehyde dehydrogenase (NAD+): SA957_0149, SA957_1965.
